SRR9220139.asm1 (Gibbons-Lab/2021_microbiome_course_data): Xylan Metabolism
Organism: an organism or community that the file does not name
4 reactions and 1 gene.
The model file names no subsystems; reactions are grouped by the subsystem or pathway that their identifiers have in BiGG, VMH, KEGG or MetaCyc, so a group may be only a fragment of its pathway.

1. Alpha-glucuronidase, de-branching xylan
   H2O + Xylan (4 backbone units, 1 glcur side chain) <=> D-Glucuronate + Xylotetraose  (cytosol)

2. Exo-xylosidase
   3 H2O + Xylotetraose <=> 4 D-Xylose  (cytosol)
   Genes: k141_47_17

3. Exo-xylosidase
   2 H2O + Xylotriose <=> 3 D-Xylose  (cytosol)
   Genes: k141_47_17

4. Exo-xylosidase
   H2O + Xylobiose <=> 2 D-Xylose  (cytosol)
   Genes: k141_47_17